Sulfur cycle - Halolamina sp. CBA1230
KEGG pathway haln01320
Organism: Halolamina sp. CBA1230 (Prokaryotes > Archaea > Methanobacteriota > Halolamina)
Derived from the reference map by orthology, which does not show that the pathway is active here.
Only part of this genome's gene assignments is listed here.
Class: Pathway map

[Reactions]
  Hydrogen sulfide => L-Cysteine. O-Acetyl-L-serine + Hydrogen sulfide <=> L-Cysteine + Acetate (R00897, EC 2.5.1.47). Catalysed by cysteine synthase: B4589_003035.
